A KEGG organism pathway
Organism: Temnothorax americanus (Eukaryotes > Animals > Insects > Hymenoptera)
Projected from a reference pathway through KEGG orthologs, so not all of it need apply to this organism.
Only part of this genome's gene assignments is listed here. (part 3 of 7)

## Reaction sequence 40
(15) (Glc)2 (GlcNAc)2 (Man)9 (PP-Dol)1 <=> (Glc)3 (GlcNAc)2 (Man)9 (PP-Dol)1. Dolichyl D-glucosyl phosphate + G10599 <=> Dolichyl phosphate + G00008 (R06264, EC 2.4.1.256). Catalysed by alpha-1,2-glucosyltransferase: Alg10 (143907225).

## Reaction sequence 41 (genes listed for only part of it)
(1) beta-D-Glucose 6-phosphate <=> D-Glucono-1,5-lactone 6-phosphate. Reaction R02736 (Zw), as in step 1 of reaction sequence 16. Alternatively: Reaction R10907 (Zw), as in step 1 of reaction sequence 16.
(2) D-Glucono-1,5-lactone 6-phosphate <=> 6-Phospho-D-gluconate. Reaction R02035 (Pgls), as in step 2 of reaction sequence 16.
(3) 6-Phospho-D-gluconate <=> D-Ribulose 5-phosphate. Reaction R01528 (Pgd), as in step 3 of reaction sequence 16. Alternatively: Reaction R10221 (Pgd), as in step 3 of reaction sequence 16.
(4) D-Ribulose 5-phosphate <=> D-Xylulose 5-phosphate. Reaction R01529.
(5) From the product of step 3: D-Ribulose 5-phosphate <=> D-Ribose 5-phosphate. Reaction R01056.
(6) D-Ribose 5-phosphate + D-Xylulose 5-phosphate <=> Sedoheptulose 7-phosphate + D-Glyceraldehyde 3-phosphate. Sedoheptulose 7-phosphate + D-Glyceraldehyde 3-phosphate <=> D-Ribose 5-phosphate + D-Xylulose 5-phosphate (R01641, EC 2.2.1.1). Catalysed by transketolase: 143906322.
(7) Sedoheptulose 7-phosphate + D-Glyceraldehyde 3-phosphate <=> D-Erythrose 4-phosphate + D-Fructose 6-phosphate (R08575, EC 2.2.1.2). Catalysed by transaldolase: Taldo (143893176).
(8) D-Erythrose 4-phosphate + D-Xylulose 5-phosphate <=> D-Fructose 6-phosphate + D-Glyceraldehyde 3-phosphate. D-Fructose 6-phosphate + D-Glyceraldehyde 3-phosphate <=> D-Erythrose 4-phosphate + D-Xylulose 5-phosphate (R01067, EC 2.2.1.1). Catalysed by transketolase: 143906322.
(9) D-Fructose 6-phosphate <=> alpha-D-Glucose 6-phosphate. Reaction R13199 (Pgi), as in step 2 of reaction sequence 5.
(10) alpha-D-Glucose 6-phosphate <=> beta-D-Glucose 6-phosphate (R02739, EC 5.3.1.9). Catalysed by glucose-6-phosphate isomerase: Pgi.

## Reaction sequence 42 (genes listed for only part of it)
(1) L-Lysine <=> N6-(L-1,3-Dicarboxypropyl)-L-lysine. N6-(L-1,3-Dicarboxypropyl)-L-lysine + NADP+ + H2O <=> L-Lysine + 2-Oxoglutarate + NADPH + H+ (R00716, EC 1.5.1.8). Catalysed by alpha-aminoadipic semialdehyde synthase: Lkrsdh (143898844).
(2) N6-(L-1,3-Dicarboxypropyl)-L-lysine <=> L-2-Aminoadipate 6-semialdehyde. N6-(L-1,3-Dicarboxypropyl)-L-lysine + NAD+ + H2O <=> L-Glutamate + L-2-Aminoadipate 6-semialdehyde + NADH + H+ (R02313, EC 1.5.1.9). Catalysed by alpha-aminoadipic semialdehyde synthase: Lkrsdh.
(3) L-2-Aminoadipate 6-semialdehyde <=> L-2-Aminoadipate. L-2-Aminoadipate 6-semialdehyde + NAD+ + H2O <=> L-2-Aminoadipate + NADH + H+ (R03102, EC 1.2.1.31). Catalysed by aldehyde dehydrogenase family 7 member A1: Aldh7a1 (143904178). Alternatively: L-2-Aminoadipate 6-semialdehyde + NADP+ + H2O <=> L-2-Aminoadipate + NADPH + H+ (R03103, EC 1.2.1.31). Catalysed by aldehyde dehydrogenase family 7 member A1: Aldh7a1.
(4) L-2-Aminoadipate <=> 2-Oxoadipate. Reaction R01939.
(5) 2-Oxoadipate + Enzyme N6-(lipoyl)lysine => [Dihydrolipoyllysine-residue succinyltransferase] S-glutaryldihydrolipoyllysine. 2-Oxoadipate + Enzyme N6-(lipoyl)lysine <=> [Dihydrolipoyllysine-residue succinyltransferase] S-glutaryldihydrolipoyllysine + CO2 (R01940, EC 1.2.4.-). Catalysed by 2-oxoadipate dehydrogenase E1 component: 143903994. Alternatively: 2-Oxoadipate + Thiamin diphosphate <=> 4-Carboxy-1-hydroxybutyryl-ThPP + CO2 (R13166, EC 1.2.4.-). Catalysed by 2-oxoadipate dehydrogenase E1 component: 143903994. Then: 4-Carboxy-1-hydroxybutyryl-ThPP + Enzyme N6-(lipoyl)lysine <=> [Dihydrolipoyllysine-residue succinyltransferase] S-glutaryldihydrolipoyllysine + Thiamin diphosphate (R13167, EC 1.2.4.-). Catalysed by 2-oxoadipate dehydrogenase E1 component: 143903994.
(6) [Dihydrolipoyllysine-residue succinyltransferase] S-glutaryldihydrolipoyllysine => Glutaryl-CoA. Glutaryl-CoA + Enzyme N6-(dihydrolipoyl)lysine <=> CoA + [Dihydrolipoyllysine-residue succinyltransferase] S-glutaryldihydrolipoyllysine (R02571, EC 2.3.1.61). Catalysed by 2-oxoglutarate dehydrogenase E2 component (dihydrolipoamide succinyltransferase): 143894996.
- Alternative to steps 5-6: 2-Oxoadipate <=> Glutaryl-CoA. 2-Oxoadipate + CoA + NAD+ <=> Glutaryl-CoA + CO2 + NADH + H+ (R01933, EC 1.2.1.-). Catalysed by dihydrolipoyl dehydrogenase: 143899618; 2-oxoglutarate dehydrogenase E2 component (dihydrolipoamide succinyltransferase): 143894996; 2-oxoadipate dehydrogenase E1 component: 143903994.
(7) New starting compound: Enzyme N6-(dihydrolipoyl)lysine <=> Enzyme N6-(lipoyl)lysine. Reaction R07618 (143899618), as in step 4 of reaction sequence 6.
(8) From the product of step 6: Glutaryl-CoA <=> Crotonoyl-CoA. Glutaryl-CoA + Electron-transferring flavoprotein <=> Crotonoyl-CoA + Reduced electron-transferring flavoprotein + CO2 (R02488, EC 1.3.8.6). Catalysed by glutaryl-CoA dehydrogenase: 143904338.
(9) Crotonoyl-CoA <=> (S)-3-Hydroxybutanoyl-CoA. Reaction R03026 (Echs1, Mtpalpha), as in step 26 of reaction sequence 2.
(10) (S)-3-Hydroxybutanoyl-CoA <=> Acetoacetyl-CoA. Reaction R01975.

## Reaction sequence 43
(1) ADP <=> dADP. dADP + Thioredoxin disulfide + H2O <=> Thioredoxin + ADP (R02017, EC 1.17.4.1). Catalysed by ribonucleoside-diphosphate reductase subunit M2: Rnrs (143896961).
(2) dADP <=> dATP. ATP + dADP <=> ADP + dATP (R01137, EC 2.7.4.6). Catalysed by nucleoside-diphosphate kinase: Nmdyn-d7, 143904137, Awd.
(3) New starting compound: GDP <=> dGDP. dGDP + Thioredoxin disulfide + H2O <=> GDP + Thioredoxin (R02019, EC 1.17.4.1). Catalysed by ribonucleoside-diphosphate reductase subunit M2: Rnrs.
(4) dGDP <=> dGTP. ATP + dGDP <=> ADP + dGTP (R01857, EC 2.7.4.6). Catalysed by nucleoside-diphosphate kinase: Nmdyn-d7, 143904137, Awd.
(5) New starting compound: CDP <=> dCDP. dCDP + Thioredoxin disulfide + H2O <=> Thioredoxin + CDP (R02024, EC 1.17.4.1). Catalysed by ribonucleoside-diphosphate reductase subunit M2: Rnrs.
(6) dCDP <=> dCTP. ATP + dCDP <=> ADP + dCTP (R02326, EC 2.7.4.6). Catalysed by nucleoside-diphosphate kinase: Nmdyn-d7, 143904137, Awd.
(7) New starting compound: UDP <=> dUDP. dUDP + Thioredoxin disulfide + H2O <=> Thioredoxin + UDP (R02018, EC 1.17.4.1). Catalysed by ribonucleoside-diphosphate reductase subunit M2: Rnrs.
(8) dUDP <=> dUTP. ATP + dUDP <=> ADP + dUTP (R02331, EC 2.7.4.6). Catalysed by nucleoside-diphosphate kinase: Nmdyn-d7, 143904137, Awd.

## Reaction sequence 44 (genes listed for only part of it)
(1) 1-Phosphatidyl-D-myo-inositol <=> (GlcNAc)1 (Ino-P)1. UDP-N-acetyl-D-glucosamine + 1-Phosphatidyl-D-myo-inositol <=> UDP + G00143 (R05916, EC 2.4.1.198). Catalysed by phosphatidylinositol N-acetylglucosaminyltransferase subunit A: Pig-a (143902004); phosphatidylinositol N-acetylglucosaminyltransferase subunit C: Pig-c (143897623); phosphatidylinositol N-acetylglucosaminyltransferase subunit Q: Pig-q (143897706); phosphatidylinositol N-acetylglucosaminyltransferase subunit P: 143908152.
(2) (GlcNAc)1 (Ino-P)1 <=> (GlcN)1 (Ino-P)1. G00143 + H2O <=> G00144 + Acetate (R05917, EC 3.5.1.89). Catalysed by N-acetylglucosaminylphosphatidylinositol deacetylase: Pig-l (143901257).
(3) (GlcN)1 (Ino-P)1 <=> (GlcN)1 (Ino(acyl)-P)1. Reaction R05918.
(4) (GlcN)1 (Ino(acyl)-P)1 <=> (GlcN)1 (Ino(acyl)-P)1 (Man)1. Dolichyl phosphate D-mannose + G00145 <=> Dolichyl phosphate + G00146 (R05919, EC 2.4.1.-). Catalysed by GPI mannosyltransferase 1 subunit M: 143906354; GPI mannosyltransferase 1 subunit X: 143903515.
(5) (GlcN)1 (Ino(acyl)-P)1 (Man)1 <=> (GlcN)1 (Ino(acyl)-P)1 (Man)2. G00146 + Dolichyl phosphate D-mannose <=> G13128 + Dolichyl phosphate (R12350, EC 2.4.1.-). Catalysed by GPI mannosyltransferase 2: Pig-v (143894068).
(6) (GlcN)1 (Ino(acyl)-P)1 (Man)2 <=> (GlcN)1 (Ino(acyl)-P)1 (Man)2 (EtN)1 (P)1. G13128 + Phosphatidylethanolamine <=> G00148 + 1,2-Diacyl-sn-glycerol (R12351, EC 2.7.-.-). Catalysed by GPI ethanolamine phosphate transferase 1: 143895196.
(7) (GlcN)1 (Ino(acyl)-P)1 (Man)2 (EtN)1 (P)1 <=> (GlcN)1 (Ino(acyl)-P)1 (Man)3 (EtN)1 (P)1. Dolichyl phosphate D-mannose + G00148 <=> Dolichyl phosphate + G00149 (R05922, EC 2.4.1.-). Catalysed by GPI mannosyltransferase 3: Pig-b (143905309).
(8) (GlcN)1 (Ino(acyl)-P)1 (Man)3 (EtN)1 (P)1 <=> (GlcN)1 (Ino(acyl)-P)1 (Man)3 (EtN)2 (P)2. Phosphatidylethanolamine + G00149 <=> 1,2-Diacyl-sn-glycerol + G13044 (R08107, EC 2.7.-.-). Catalysed by GPI ethanolamine phosphate transferase 2/3 subunit F: Pig-f (143900647).
(9) (GlcN)1 (Ino(acyl)-P)1 (Man)3 (EtN)2 (P)2 <=> (GlcN)1 (Ino(acyl)-P)1 (Man)3 (EtN)3 (P)3. Phosphatidylethanolamine + G13044 <=> 1,2-Diacyl-sn-glycerol + G13152 (R12702, EC 2.7.-.-). Catalysed by GPI ethanolamine phosphate transferase 2/3 subunit F: Pig-f; ethanolamine phosphate transferase 2 subunit G: Pig-g (143906956).

## Reaction sequence 45
(1) L-Glutamine <=> Carbamoyl phosphate. 2 ATP + L-Glutamine + HCO3- + H2O <=> 2 ADP + Orthophosphate + L-Glutamate + Carbamoyl phosphate (R00575, EC 6.3.5.5). Catalysed by carbamoyl-phosphate synthase / aspartate carbamoyltransferase / dihydroorotase: Rudimentary (143902548).
(2) Carbamoyl phosphate <=> N-Carbamoyl-L-aspartate. Carbamoyl phosphate + L-Aspartate <=> Orthophosphate + N-Carbamoyl-L-aspartate (R01397, EC 2.1.3.2). Catalysed by carbamoyl-phosphate synthase / aspartate carbamoyltransferase / dihydroorotase: Rudimentary.
(3) N-Carbamoyl-L-aspartate <=> (S)-Dihydroorotate. (S)-Dihydroorotate + H2O <=> N-Carbamoyl-L-aspartate (R01993, EC 3.5.2.3). Catalysed by carbamoyl-phosphate synthase / aspartate carbamoyltransferase / dihydroorotase: Rudimentary.
(4) (S)-Dihydroorotate <=> Orotate. (S)-Dihydroorotate + Quinone <=> Orotate + Hydroquinone (R01868, EC 1.3.5.2). Catalysed by dihydroorotate dehydrogenase: Dhod (143895925).
(5) Orotate + 5-Phospho-alpha-D-ribose 1-diphosphate <=> Orotidine 5'-phosphate. Orotidine 5'-phosphate + Diphosphate <=> Orotate + 5-Phospho-alpha-D-ribose 1-diphosphate (R01870, EC 2.4.2.10). Catalysed by uridine monophosphate synthetase: R-l (143903815).
(6) Orotidine 5'-phosphate <=> UMP. Orotidine 5'-phosphate <=> UMP + CO2 (R00965, EC 4.1.1.23). Catalysed by uridine monophosphate synthetase: R-l.

## Reaction sequence 46 (genes listed for only part of it)
(1) D-Ribulose 1,5-bisphosphate <=> 2-Phosphoglycolate + 3-Phospho-D-glycerate. Reaction R03140.
(2) 2-Phosphoglycolate <=> Glycolate. Reaction R01334.
(3) Glycolate + Oxygen <=> Glyoxylate + Hydrogen peroxide (R00475, EC 1.1.3.15). Catalysed by (S)-2-hydroxy-acid oxidase: Hao (143899473).
(4) Hydrogen peroxide => Oxygen. 2 Hydrogen peroxide <=> Oxygen + 2 H2O (R00009, EC 1.11.1.6). Catalysed by catalase: Cat (143895567).
(5) From the product of step 3: Glyoxylate + L-Glutamate <=> 2-Oxoglutarate + Glycine. Glycine + 2-Oxoglutarate <=> Glyoxylate + L-Glutamate (R00372, EC 2.6.1.44). Catalysed by alanine-glyoxylate transaminase / serine-glyoxylate transaminase / serine-pyruvate transaminase: Agxt (143894667).
- Alternative to step 5: Glyoxylate <=> Glycine. L-Alanine + Glyoxylate <=> Pyruvate + Glycine (R00369, EC 2.6.1.44). Catalysed by alanine-glyoxylate transaminase / serine-glyoxylate transaminase / serine-pyruvate transaminase: Agxt.
(6) Glycine <=> L-Serine. 5,10-Methylenetetrahydrofolate + Glycine + H2O <=> Tetrahydrofolate + L-Serine (R00945, EC 2.1.2.1). Catalysed by glycine hydroxymethyltransferase: Shmt (143898117).
(7) L-Serine + Glyoxylate <=> Hydroxypyruvate + Glycine (R00588, EC 2.6.1.45). Catalysed by alanine-glyoxylate transaminase / serine-glyoxylate transaminase / serine-pyruvate transaminase: Agxt.
(8) Hydroxypyruvate <=> D-Glycerate. Reaction R01388 or R01392.
(9) D-Glycerate <=> 3-Phospho-D-glycerate. Reaction R01514.
(10) From the product of step 7: Glycine <=> Ammonia. Glycine + Tetrahydrofolate + NAD+ <=> 5,10-Methylenetetrahydrofolate + Ammonia + CO2 + NADH + H+ (R01221, EC 1.4.1.27). Catalysed by dihydrolipoyl dehydrogenase: 143899618; glycine cleavage system T protein (aminomethyltransferase): 143901031; glycine cleavage system H protein: Ppl (143908698).

## Reaction sequence 47 (genes listed for only part of it)
(1) Heparan sulfate <=> (GlcA)2 (GlcN)1 (GlcNAc)1 (LIdoA)1 (S)4. Heparan sulfate + H2O <=> Heparan sulfate + G13034 (R07811, EC 3.2.1.166). Catalysed by heparanase: 143903437.
(2) (GlcA)2 (GlcN)1 (GlcNAc)1 (LIdoA)1 (S)4 <=> (GlcA)2 (GlcN)1 (GlcNAc)1 (LIdoA)1 (S)3. G13034 + H2O <=> G13035 + Sulfate (R07812, EC 3.1.6.13). Catalysed by iduronate 2-sulfatase: Ids (143905692).
(3) (GlcA)2 (GlcN)1 (GlcNAc)1 (LIdoA)1 (S)3 <=> (GlcA)2 (GlcN)1 (GlcNAc)1 (S)3. Reaction R07813.
(4) (GlcA)2 (GlcN)1 (GlcNAc)1 (S)3 <=> (GlcA)2 (GlcN)1 (GlcNAc)1 (S)2. G13036 + H2O <=> G13037 + Sulfate (R07814, EC 3.10.1.1). Catalysed by N-sulfoglucosamine sulfohydrolase: Sgsh (143898025).
(5) (GlcA)2 (GlcN)1 (GlcNAc)1 (S)2 <=> (GlcA)2 (GlcNAc)2 (S)2. Reaction R07815.
(6) (GlcA)2 (GlcNAc)2 (S)2 <=> (GlcA)2 (GlcNAc)1 (S)2. G13038 + H2O <=> G13039 + N-Acetyl-D-glucosamine (R07816, EC 3.2.1.50). Catalysed by alpha-N-acetylglucosaminidase: Naglu (143896927).
(7) (GlcA)2 (GlcNAc)1 (S)2 <=> (GlcA)2 (GlcNAc)1 (S)1. Reaction R07817.
(8) (GlcA)2 (GlcNAc)1 (S)1 <=> (GlcA)1 (GlcNAc)1 (S)1. G13040 + H2O <=> G09660 + D-Glucuronate (R07818, EC 3.2.1.31). Catalysed by beta-glucuronidase: 143903544.
(9) (GlcA)1 (GlcNAc)1 (S)1 <=> (GlcA)1 (GlcNAc)1. G09660 + H2O <=> G02632 + Sulfate (R07819, EC 3.1.6.14). Catalysed by N-acetylglucosamine-6-sulfatase: 143894131.

## Reaction sequence 48 (genes listed for only part of it)
(1) (6Z,9Z,12Z,15Z,18Z,21Z)-Tetracosahexaenoyl-CoA => (2E,6Z,9Z,12Z,15Z,18Z,21Z)-Tetracosaheptaenoyl-CoA. Reaction R07934.
(2) (2E,6Z,9Z,12Z,15Z,18Z,21Z)-Tetracosaheptaenoyl-CoA => (3R,6Z,9Z,12Z,15Z,18Z,21Z)-3-Hydroxytetracosahexaenoyl-CoA. (3R,6Z,9Z,12Z,15Z,18Z,21Z)-3-Hydroxytetracosahexaenoyl-CoA <=> (2E,6Z,9Z,12Z,15Z,18Z,21Z)-Tetracosaheptaenoyl-CoA + H2O (R07935, EC 4.2.1.119). Catalysed by (3R)-3-hydroxyacyl-CoA dehydrogenase / 3a,7a,12a-trihydroxy-5b-cholest-24-enoyl-CoA hydratase / enoyl-CoA hydratase 2: Mfe2 (143905512).
(3) (3R,6Z,9Z,12Z,15Z,18Z,21Z)-3-Hydroxytetracosahexaenoyl-CoA => (6Z,9Z,12Z,15Z,18Z,21Z)-3-Oxotetracosahexaenoyl-CoA. (3R,6Z,9Z,12Z,15Z,18Z,21Z)-3-Hydroxytetracosahexaenoyl-CoA + NAD+ <=> (6Z,9Z,12Z,15Z,18Z,21Z)-3-Oxotetracosahexaenoyl-CoA + NADH + H+ (R07936, EC 1.1.1.-). Catalysed by (3R)-3-hydroxyacyl-CoA dehydrogenase / 3a,7a,12a-trihydroxy-5b-cholest-24-enoyl-CoA hydratase / enoyl-CoA hydratase 2: Mfe2.
(4) (6Z,9Z,12Z,15Z,18Z,21Z)-3-Oxotetracosahexaenoyl-CoA => (4Z,7Z,10Z,13Z,16Z,19Z)-Docosahexaenoyl-CoA. (4Z,7Z,10Z,13Z,16Z,19Z)-Docosahexaenoyl-CoA + Acetyl-CoA <=> CoA + (6Z,9Z,12Z,15Z,18Z,21Z)-3-Oxotetracosahexaenoyl-CoA (R07937, EC 2.3.1.176). Catalysed by sterol carrier protein 2: Scpx (143902532).
(5) New starting compound: (6Z,9Z,12Z,15Z,18Z)-Tetracosapentaenoyl-CoA => (2E,6Z,9Z,12Z,15Z,18Z)-Tetracosahexaenoyl-CoA. Reaction R07950.
(6) (2E,6Z,9Z,12Z,15Z,18Z)-Tetracosahexaenoyl-CoA => (3R,6Z,9Z,12Z,15Z,18Z)-3-Hydroxytetracosapentaenoyl-CoA. (3R,6Z,9Z,12Z,15Z,18Z)-3-Hydroxytetracosapentaenoyl-CoA <=> (2E,6Z,9Z,12Z,15Z,18Z)-Tetracosahexaenoyl-CoA + H2O (R07951, EC 4.2.1.119). Catalysed by (3R)-3-hydroxyacyl-CoA dehydrogenase / 3a,7a,12a-trihydroxy-5b-cholest-24-enoyl-CoA hydratase / enoyl-CoA hydratase 2: Mfe2.
(7) (3R,6Z,9Z,12Z,15Z,18Z)-3-Hydroxytetracosapentaenoyl-CoA => (6Z,9Z,12Z,15Z,18Z)-3-Oxotetracosapentaenoyl-CoA. (3R,6Z,9Z,12Z,15Z,18Z)-3-Hydroxytetracosapentaenoyl-CoA + NAD+ <=> (6Z,9Z,12Z,15Z,18Z)-3-Oxotetracosapentaenoyl-CoA + NADH + H+ (R07952, EC 1.1.1.-). Catalysed by (3R)-3-hydroxyacyl-CoA dehydrogenase / 3a,7a,12a-trihydroxy-5b-cholest-24-enoyl-CoA hydratase / enoyl-CoA hydratase 2: Mfe2.
(8) (6Z,9Z,12Z,15Z,18Z)-3-Oxotetracosapentaenoyl-CoA => (4Z,7Z,10Z,13Z,16Z)-Docosapentaenoyl-CoA. (4Z,7Z,10Z,13Z,16Z)-Docosapentaenoyl-CoA + Acetyl-CoA <=> CoA + (6Z,9Z,12Z,15Z,18Z)-3-Oxotetracosapentaenoyl-CoA (R07953, EC 2.3.1.176). Catalysed by sterol carrier protein 2: Scpx.

## Reaction sequence 49 (genes listed for only part of it)
(1) (25S)-3alpha,7alpha,12alpha-Trihydroxy-5beta-cholestan-26-oyl-CoA <=> (24E)-3alpha,7alpha,12alpha-Trihydroxy-5beta-cholest-24-enoyl-CoA. Reaction R08735.
(2) (24E)-3alpha,7alpha,12alpha-Trihydroxy-5beta-cholest-24-enoyl-CoA <=> (24R,25R)-3alpha,7alpha,12alpha,24-Tetrahydroxy-5beta-cholestanoyl-CoA. (24R,25R)-3alpha,7alpha,12alpha,24-Tetrahydroxy-5beta-cholestanoyl-CoA <=> (24E)-3alpha,7alpha,12alpha-Trihydroxy-5beta-cholest-24-enoyl-CoA + H2O (R04813, EC 4.2.1.107). Catalysed by (3R)-3-hydroxyacyl-CoA dehydrogenase / 3a,7a,12a-trihydroxy-5b-cholest-24-enoyl-CoA hydratase / enoyl-CoA hydratase 2: Mfe2.
(3) (24R,25R)-3alpha,7alpha,12alpha,24-Tetrahydroxy-5beta-cholestanoyl-CoA <=> 3alpha,7alpha,12alpha-Trihydroxy-5beta-24-oxocholestanoyl-CoA. (24R,25R)-3alpha,7alpha,12alpha,24-Tetrahydroxy-5beta-cholestanoyl-CoA + NAD+ <=> 3alpha,7alpha,12alpha-Trihydroxy-5beta-24-oxocholestanoyl-CoA + NADH + H+ (R04812, EC 1.1.1.-). Catalysed by (3R)-3-hydroxyacyl-CoA dehydrogenase / 3a,7a,12a-trihydroxy-5b-cholest-24-enoyl-CoA hydratase / enoyl-CoA hydratase 2: Mfe2.
(4) 3alpha,7alpha,12alpha-Trihydroxy-5beta-24-oxocholestanoyl-CoA <=> Choloyl-CoA. Propanoyl-CoA + Choloyl-CoA <=> CoA + 3alpha,7alpha,12alpha-Trihydroxy-5beta-24-oxocholestanoyl-CoA (R03719, EC 2.3.1.176). Catalysed by sterol carrier protein 2: Scpx.
(5) New starting compound: (25S)-3alpha,7alpha-Dihydroxy-5beta-cholestanoyl-CoA <=> (24E)-3alpha,7alpha-Dihydroxy-5beta-cholest-24-enoyl-CoA. Reaction R08740.
(6) (24E)-3alpha,7alpha-Dihydroxy-5beta-cholest-24-enoyl-CoA <=> (24R,25R)-3alpha,7alpha,24-Trihydroxy-5beta-cholestanoyl-CoA. (24E)-3alpha,7alpha-Dihydroxy-5beta-cholest-24-enoyl-CoA + H2O <=> (24R,25R)-3alpha,7alpha,24-Trihydroxy-5beta-cholestanoyl-CoA (R04809, EC 4.2.1.107). Catalysed by (3R)-3-hydroxyacyl-CoA dehydrogenase / 3a,7a,12a-trihydroxy-5b-cholest-24-enoyl-CoA hydratase / enoyl-CoA hydratase 2: Mfe2.
(7) (24R,25R)-3alpha,7alpha,24-Trihydroxy-5beta-cholestanoyl-CoA <=> 3alpha,7alpha-Dihydroxy-5beta-24-oxocholestanoyl-CoA. (24R,25R)-3alpha,7alpha,24-Trihydroxy-5beta-cholestanoyl-CoA + NAD+ <=> 3alpha,7alpha-Dihydroxy-5beta-24-oxocholestanoyl-CoA + NADH + H+ (R04810, EC 1.1.1.-). Catalysed by (3R)-3-hydroxyacyl-CoA dehydrogenase / 3a,7a,12a-trihydroxy-5b-cholest-24-enoyl-CoA hydratase / enoyl-CoA hydratase 2: Mfe2.
(8) 3alpha,7alpha-Dihydroxy-5beta-24-oxocholestanoyl-CoA <=> Chenodeoxycholoyl-CoA. Propanoyl-CoA + Chenodeoxycholoyl-CoA <=> CoA + 3alpha,7alpha-Dihydroxy-5beta-24-oxocholestanoyl-CoA (R04811, EC 2.3.1.176). Catalysed by sterol carrier protein 2: Scpx.

## Reaction sequence 50 (genes listed for only part of it)
(1) L-Glutamyl-tRNA(Glu) <=> (S)-4-Amino-5-oxopentanoate. Reaction R04109.
(2) (S)-4-Amino-5-oxopentanoate <=> 5-Aminolevulinate. Reaction R02272.
(3) 5-Aminolevulinate <=> Porphobilinogen. Reaction R00036 (Pbgs), as in step 2 of reaction sequence 8.
(4) Porphobilinogen <=> Hydroxymethylbilane. Reaction R00084 (L(3)02640), as in step 3 of reaction sequence 8.
(5) Hydroxymethylbilane <=> Uroporphyrinogen III. Reaction R03165 (Uros1), as in step 4 of reaction sequence 8.
(6) Uroporphyrinogen III <=> Coproporphyrinogen III. Reaction R03197 (Urod), as in step 5 of reaction sequence 8.
(7) Coproporphyrinogen III <=> Coproporphyrin III. Coproporphyrinogen III + 3 Oxygen <=> Coproporphyrin III + 3 Hydrogen peroxide (R04178, EC 1.3.3.15). Catalysed by protoporphyrinogen/coproporphyrinogen III oxidase: Ppox.
(8) Coproporphyrin III <=> Fe-coproporphyrin III. Fe-coproporphyrin III + 2 H+ <=> Coproporphyrin III + Fe2+ (R11329, EC 4.99.1.9). Catalysed by protoporphyrin/coproporphyrin ferrochelatase: Fech.
(9) Fe-coproporphyrin III <=> Heme. Reaction R11522.

## Reaction sequence 51 (genes listed for only part of it)
(1) 4-Hydroxybenzoate + all-trans-Polyprenyl diphosphate <=> 4-Hydroxy-3-polyprenylbenzoate. all-trans-Polyprenyl diphosphate + 4-Hydroxybenzoate <=> 4-Hydroxy-3-polyprenylbenzoate + Diphosphate (R05000, EC 2.5.1.39). Catalysed by 4-hydroxybenzoate polyprenyltransferase: Coq2 (143893470).
(2) 4-Hydroxy-3-polyprenylbenzoate <=> 3,4-Dihydroxy-5-polyprenylbenzoate. Reaction R08770.
(3) 3,4-Dihydroxy-5-polyprenylbenzoate <=> 3-Methoxy-4-hydroxy-5-polyprenylbenzoate. 3,4-Dihydroxy-5-polyprenylbenzoate + S-Adenosyl-L-methionine <=> 3-Methoxy-4-hydroxy-5-polyprenylbenzoate + S-Adenosyl-L-homocysteine (R08771, EC 2.1.1.114). Catalysed by polyprenyldihydroxybenzoate methyltransferase / 3-demethylubiquinol 3-O-methyltransferase: 143894531, Coq3 (143899051).
(4) 3-Methoxy-4-hydroxy-5-polyprenylbenzoate <=> 2-Polyprenyl-6-methoxyphenol. Reaction R08772.
(5) 2-Polyprenyl-6-methoxyphenol <=> 2-Methoxy-6-all-trans-polyprenyl-1,4-benzoquinol. Reaction R13426.
(6) 2-Methoxy-6-all-trans-polyprenyl-1,4-benzoquinol <=> 5-Methoxy-2-methyl-3-(all-trans-polyprenyl)benzene-1,4-diol. S-Adenosyl-L-methionine + 2-Methoxy-6-all-trans-polyprenyl-1,4-benzoquinol <=> S-Adenosyl-L-homocysteine + 5-Methoxy-2-methyl-3-(all-trans-polyprenyl)benzene-1,4-diol (R09737, EC 2.1.1.201). Catalysed by 2-methoxy-6-polyprenyl-1,4-benzoquinol methylase: Coq5 (143898825).
(7) 5-Methoxy-2-methyl-3-(all-trans-polyprenyl)benzene-1,4-diol => 2-Polyprenyl-3-methyl-6-methoxy-1,4-benzoquinone. Reaction R13456.
(8) 2-Polyprenyl-3-methyl-6-methoxy-1,4-benzoquinone <=> 2-Polyprenyl-3-methyl-5-hydroxy-6-methoxy-1,4-benzoquinone. 2-Polyprenyl-3-methyl-6-methoxy-1,4-benzoquinone + NADH + Oxygen <=> 2-Polyprenyl-3-methyl-5-hydroxy-6-methoxy-1,4-benzoquinone + NAD+ + H2O (R13408, EC 1.14.13.253). Catalysed by 3-demethoxyubiquinone 3-hydroxylase (NADH): Coq7 (143900184).
(9) 2-Polyprenyl-3-methyl-5-hydroxy-6-methoxy-1,4-benzoquinone <=> Ubiquinone. 2-Polyprenyl-3-methyl-5-hydroxy-6-methoxy-1,4-benzoquinone + S-Adenosyl-L-methionine <=> Ubiquinone + S-Adenosyl-L-homocysteine (R08781, EC 2.1.1.64). Catalysed by polyprenyldihydroxybenzoate methyltransferase / 3-demethylubiquinol 3-O-methyltransferase: 143894531, Coq3.

## Reaction sequence 52 (genes listed for only part of it)
(1) (GlcNAc)3 (Man)5 (Asn)1 <=> (GlcNAc)3 (Man)3 (Asn)1. G00013 + 2 H2O <=> G00014 + 2 alpha-D-Mannose (R05984, EC 3.2.1.114). Catalysed by alpha-mannosidase II: Alpha-man-iia (143904433).
(2) (GlcNAc)3 (Man)3 (Asn)1 <=> (GlcNAc)4 (Man)3 (Asn)1. UDP-N-acetyl-D-glucosamine + G00014 <=> UDP + G00015 (R05985, EC 2.4.1.143). Catalysed by alpha-1,6-mannosyl-glycoprotein beta-1,2-N-acetylglucosaminyltransferase: Mgat2 (143895121).
(3) (GlcNAc)4 (Man)3 (Asn)1 <=> (GlcNAc)5 (Man)3 (Asn)1. UDP-N-acetyl-D-glucosamine + G00015 <=> UDP + G00019 (R05986, EC 2.4.1.144). Catalysed by beta-1,4-mannosyl-glycoprotein beta-1,4-N-acetylglucosaminyltransferase: Mgat3 (143906128).
(4) From the product of step 2: (GlcNAc)4 (Man)3 (Asn)1 <=> (GlcNAc)5 (Man)3 (Asn)1. UDP-N-acetyl-D-glucosamine + G00015 <=> UDP + G00020 (R05987, EC 2.4.1.145). Catalysed by alpha-1,3-mannosylglycoprotein beta-1,4-N-acetylglucosaminyltransferase A/B: Mgat4a (143907598).
(5) (GlcNAc)5 (Man)3 (Asn)1 <=> (GlcNAc)6 (Man)3 (Asn)1. Reaction R05991.
(6) (GlcNAc)6 (Man)3 (Asn)1 <=> (GlcNAc)7 (Man)3 (Asn)1. Reaction R05992.
(7) From the product of step 2: (GlcNAc)4 (Man)3 (Asn)1 <=> Core fucose. GDP-L-fucose + G00015 <=> GDP + Core fucose (R05988, EC 2.4.1.68). Catalysed by glycoprotein 6-alpha-L-fucosyltransferase: Fuct6 (143894768).
(8) Core fucose <=> (Gal)2 (GlcNAc)4 (LFuc)1 (Man)3 (Asn)1. Reaction R05989.
(9) (Gal)2 (GlcNAc)4 (LFuc)1 (Man)3 (Asn)1 <=> DS 3. Reaction R05990.

## Reaction sequence 53 (genes listed for only part of it)
(1) Uracil <=> 5,6-Dihydrouracil. 5,6-Dihydrouracil + NADP+ <=> Uracil + NADPH + H+ (R00978, EC 1.3.1.2). Catalysed by dihydropyrimidine dehydrogenase (NADP+): Su(r) (143897009).
(2) 5,6-Dihydrouracil <=> 3-Ureidopropionate. Reaction R02269.
(3) 3-Ureidopropionate <=> beta-Alanine. 3-Ureidopropionate + H2O <=> beta-Alanine + CO2 + Ammonia (R00905, EC 3.5.1.6). Catalysed by beta-ureidopropionase: Pyd3 (143907103).
(4) New starting compound: Thymine <=> (R)-5,6-Dihydrothymine. (R)-5,6-Dihydrothymine + NADP+ <=> Thymine + NADPH + H+ (R01415, EC 1.3.1.2). Catalysed by dihydropyrimidine dehydrogenase (NADP+): Su(r).
(5) (R)-5,6-Dihydrothymine <=> (R)-3-Ureidoisobutyrate. Reaction R03055.
(6) (R)-3-Ureidoisobutyrate <=> (R)-3-Amino-2-methylpropanoate. (R)-3-Ureidoisobutyrate + H2O <=> (R)-3-Amino-2-methylpropanoate + CO2 + Ammonia (R04666, EC 3.5.1.6). Catalysed by beta-ureidopropionase: Pyd3.

## Reaction sequence 54 (genes listed for only part of it)
(1) IMP <=> Xanthosine 5'-phosphate. Reaction R01130.
(2) Xanthosine 5'-phosphate <=> GMP. ATP + Xanthosine 5'-phosphate + Ammonia <=> AMP + Diphosphate + GMP (R01230, EC 6.3.5.2). Catalysed by GMP synthase (glutamine-hydrolysing): Bur (143894460). Alternatively: ATP + Xanthosine 5'-phosphate + L-Glutamine + H2O <=> AMP + Diphosphate + GMP + L-Glutamate (R01231, EC 6.3.5.2). Catalysed by GMP synthase (glutamine-hydrolysing): Bur.
(3) GMP <=> GDP. ATP + GMP <=> ADP + GDP (R00332, EC 2.7.4.8). Catalysed by guanylate kinase: 143901322.
(4) GDP <=> GTP. ATP + GDP <=> ADP + GTP (R00330, EC 2.7.4.6). Catalysed by nucleoside-diphosphate kinase: Nmdyn-d7, 143904137, Awd.

## Reaction sequence 55 (genes listed for only part of it)
(1) L-Tyrosine <=> 3-(4-Hydroxyphenyl)pyruvate. L-Tyrosine + 2-Oxoglutarate <=> 3-(4-Hydroxyphenyl)pyruvate + L-Glutamate (R00734, EC 2.6.1.1, 2.6.1.5). Catalysed by tyrosine aminotransferase: Tat (143893339); aspartate aminotransferase, cytoplasmic: Got1 (143899759).
(2) 3-(4-Hydroxyphenyl)pyruvate <=> Homogentisate. Reaction R02521.
(3) Homogentisate <=> 4-Maleylacetoacetate. Homogentisate + Oxygen <=> 4-Maleylacetoacetate (R02519, EC 1.13.11.5). Catalysed by homogentisate 1,2-dioxygenase: Hgo (143903882).
(4) 4-Maleylacetoacetate <=> 4-Fumarylacetoacetate (R03181, EC 5.2.1.2). Catalysed by maleylacetoacetate isomerase: 143907607.
(5) 4-Fumarylacetoacetate <=> Acetoacetate + Fumarate. Acetoacetate + Fumarate <=> 4-Fumarylacetoacetate + H2O (R01364, EC 3.7.1.2). Catalysed by fumarylacetoacetase: Faa (143902269).

## Reaction sequence 56 (genes listed for only part of it)
(1) Xanthine <=> Urate. Reaction R02103 or R02107.
(2) Urate <=> 5-Hydroxyisourate. Urate + Oxygen + H2O <=> 5-Hydroxyisourate + Hydrogen peroxide (R02106, EC 1.7.3.3). Catalysed by urate oxidase: 143903981.
(3) 5-Hydroxyisourate <=> 5-Hydroxy-2-oxo-4-ureido-2,5-dihydro-1H-imidazole-5-carboxylate. 5-Hydroxyisourate + H2O <=> 5-Hydroxy-2-oxo-4-ureido-2,5-dihydro-1H-imidazole-5-carboxylate (R06601, EC 3.5.2.17). Catalysed by 5-hydroxyisourate hydrolase: 143893243.
(4) 5-Hydroxy-2-oxo-4-ureido-2,5-dihydro-1H-imidazole-5-carboxylate <=> (S)-Allantoin. Reaction R06604.
(5) (S)-Allantoin <=> Allantoate. (S)-Allantoin + H2O <=> Allantoate (R02425, EC 3.5.2.5). Catalysed by allantoinase: 143897222.
(6) Allantoate <=> Urea. Allantoate + H2O <=> (S)-Ureidoglycolate + Urea (R02422, EC 3.5.3.4). Catalysed by allantoicase: 143903518.

## Reaction sequence 57
(1) Octanoyl-[acp] <=> [Lipoyl-carrier protein E2]-N6-octanoyl-L-lysine. Octanoyl-[acp] + Lipoyl-carrier protein E2 <=> [Lipoyl-carrier protein E2]-N6-octanoyl-L-lysine + Acyl-carrier protein (R12427, EC 2.3.1.181). Catalysed by lipoyltransferase 1: Lipt1.
(2) [Lipoyl-carrier protein E2]-N6-octanoyl-L-lysine <=> Enzyme N6-(dihydrolipoyl)lysine. [Lipoyl-carrier protein E2]-N6-octanoyl-L-lysine + [Fe-S] cluster scaffold protein carrying a [4Fe-4S]2+ cluster + 2 S-Adenosyl-L-methionine + 2 Reduced [2Fe-2S] ferredoxin + 8 H+ <=> Enzyme N6-(dihydrolipoyl)lysine + [Fe-S] cluster scaffold protein + 2 Hydrogen sulfide + 4 Fe2+ + 2 L-Methionine + 2 5'-Deoxyadenosine + 2 Oxidized [2Fe-2S] ferredoxin (R12423, EC 2.8.1.8). Catalysed by lipoyl synthase: Las.
(3) From the substrate of step 1: Octanoyl-[acp] <=> [Glycine cleavage system H]-N6-octanoyl-L-lysine. Reaction R12428 (Lipt2), as in step 1 of reaction sequence 34.
(4) [Glycine cleavage system H]-N6-octanoyl-L-lysine <=> Dihydrolipoylprotein. Reaction R12424 (Las), as in step 2 of reaction sequence 34.

## Reaction sequence 58 (genes listed for only part of it)
(1) Ammonia <=> L-Glutamine. ATP + L-Glutamate + Ammonia <=> ADP + Orthophosphate + L-Glutamine (R00253, EC 6.3.1.2). Catalysed by glutamine synthetase: Gs2 (143900731).
(2) L-Glutamine <=> Carbamoyl phosphate. Reaction R00575 (Rudimentary), as in step 1 of reaction sequence 45.
(3) Carbamoyl phosphate <=> L-Citrulline. Reaction R01398.
(4) L-Citrulline <=> N-(L-Arginino)succinate. ATP + L-Citrulline + L-Aspartate <=> AMP + Diphosphate + N-(L-Arginino)succinate (R01954, EC 6.3.4.5). Catalysed by argininosuccinate synthase: Ass (143900815).
(5) N-(L-Arginino)succinate <=> L-Arginine. N-(L-Arginino)succinate <=> Fumarate + L-Arginine (R01086, EC 4.3.2.1). Catalysed by argininosuccinate lyase: Argl (143904529).
(6) L-Arginine <=> CO2 + Ammonia. Reaction R13308.

## Reaction sequence 59 (genes listed for only part of it)
(1) 1D-myo-Inositol 1,3,4,5-tetrakisphosphate <=> 1D-myo-Inositol 1,3,4-trisphosphate. 1D-myo-Inositol 1,3,4,5-tetrakisphosphate + H2O <=> 1D-myo-Inositol 1,3,4-trisphosphate + Orthophosphate (R03430, EC 3.1.3.56). Catalysed by inositol polyphosphate 5-phosphatase INPP5J/K: 143898388.
(2) 1D-myo-Inositol 1,3,4-trisphosphate <=> D-myo-Inositol 3,4-bisphosphate. 1D-myo-Inositol 1,3,4-trisphosphate + H2O <=> D-myo-Inositol 3,4-bisphosphate + Orthophosphate (R03427, EC 3.1.3.57). Catalysed by inositol polyphosphate 1-phosphatase: Ipp (143894522).
(3) D-myo-Inositol 3,4-bisphosphate <=> 1D-myo-Inositol 3-phosphate. D-myo-Inositol 3,4-bisphosphate + H2O <=> 1D-myo-Inositol 3-phosphate + Orthophosphate (R04372, EC 3.1.3.66). Catalysed by inositol polyphosphate-4-phosphatase: 143899250.
(4) 1D-myo-Inositol 3-phosphate <=> myo-Inositol. Reaction R01187.

## Reaction sequence 60
(1) L-Tyrosine <=> 3,4-Dihydroxy-L-phenylalanine. Tetrahydrobiopterin + L-Tyrosine + Oxygen <=> 3,4-Dihydroxy-L-phenylalanine + Dihydrobiopterin + H2O (R01815, EC 1.14.16.2). Catalysed by tyrosine 3-monooxygenase: Ple (143896540).
(2) 3,4-Dihydroxy-L-phenylalanine <=> Dopamine. 3,4-Dihydroxy-L-phenylalanine <=> Dopamine + CO2 (R02080, EC 4.1.1.28). Catalysed by aromatic-L-amino-acid/L-tryptophan decarboxylase: 143893295, Ddc (143893439).
(3) Dopamine <=> L-Noradrenaline. Dopamine + 2 Ascorbate + Oxygen <=> L-Noradrenaline + 2 Monodehydroascorbate + H2O (R02535, EC 1.14.17.1). Catalysed by dopamine beta-monooxygenase: Tbh (143908904).

The pathway described above: Metabolic pathways - Temnothorax americanus
KEGG pathway tame01100
